Glycerolipid metabolism in [Clostridium] sp. CAG:288 (metagenomic species pangenome msp_0808)
Subsystem of Gut microbiome atlas model msp_0808, a genome-scale metabolic model of [Clostridium] sp. CAG:288 (metagenomic species pangenome msp_0808). It holds 9 reactions.
The model file names no subsystems; reactions are grouped by the subsystem or pathway that their identifiers have in BiGG, VMH, KEGG or MetaCyc, so a group may be only a fragment of its pathway.

1. Glycerol:NAD+ oxidoreductase (rxn00762), EC 1.1.1.6
   NADH + H+ + Glycerone → NAD + Glycerol  (cytosol)

2. ATP:glycerol 3-phosphotransferase (rxn00615), EC 2.7.1.30
   ATP + Glycerol → ADP + Glycerol-3-phosphate  (cytosol)

3. acyl-CoA:sn-glycerol-3-phosphate 1-O-acyltransferase (rxn05901), EC 2.3.1.15
   Glycerol-3-phosphate + Acyl-CoA → CoA + 1-Acyl-sn-glycerol 3-phosphate  (cytosol)

4. 1-acylglycerol-3-phosphate O-acyltransferase (rxn06140), EC 2.3.1.51
   1-Acyl-sn-glycerol 3-phosphate + Acyl-CoA → CoA + 1,2-diacyl-sn-glycerol 3-phosphate  (cytosol)

5. Glycerol:NAD+ oxidoreductase (rxn00763), EC 1.1.1.1, 1.1.1.2, 1.1.1.21, 1.1.1.72
   NADH + H+ + D-Glyceraldehyde → NAD + Glycerol  (cytosol)

6. Glycerol:NADP+ 2-oxidoreductase (rxn00764), EC 1.1.1.156
   NADPH + H+ + Glycerone → NADP + Glycerol  (cytosol)

7. Glycerol:NADP+ oxidoreductase (rxn00765), EC 1.1.1.1, 1.1.1.2, 1.1.1.21, 1.1.1.72
   NADPH + H+ + D-Glyceraldehyde → NADP + Glycerol  (cytosol)

8. Glycerol-ester acylhydrolase (rxn00983), EC 3.1.1.23, 3.1.1.79
   H2O + Glyceride → Carboxylic acid + H+ + Glycerol  (cytosol)

9. ATP:1,2-diacylglycerol 3-phosphotransferase (rxn06139), EC 2.7.1.107
   ATP + 1,2-Diacyl-sn-glycerol → ADP + 1,2-diacyl-sn-glycerol 3-phosphate  (cytosol)